One subsystem of CL_bin_27_pep (JianfengLiu1/Biohydrogen_GEMs_iMeta), a genome-scale metabolic model of an organism or community that the file does not name: 15 reactions and 6 genes.
The model file names no subsystems; reactions are grouped by the subsystem or pathway that their identifiers have in BiGG, VMH, KEGG or MetaCyc, so a group may be only a fragment of its pathway.

1. Hydrogen sulfide oxidation
   Hydrogen sulfide + 2 O2 -> 2 H+ + Sulfate  (cytosol)
   Genes: none (spontaneous)

2. Magnesium (Mg+2) ABC transporter (ubtake, periplasm), EC 3.6.3.2
   ATP [cytosol] + H2O [cytosol] + Magnesium [periplasm] -> ADP [cytosol] + H+ [cytosol] + Magnesium [cytosol] + Phosphate [cytosol]
   Genes: CL_bin_27_GM000065

3. Ammonia reversible transport (periplasm)
   Ammonium [periplasm] <-> Ammonium [cytosol]
   Genes: none (spontaneous)

4. Nickle (Ni+2) transport out via proton antiport (periplasm)
   H+ [periplasm] + Nickel [cytosol] -> H+ [cytosol] + Nickel [periplasm]
   Genes: CL_bin_27_GM001030

5. O2 transport via diffusion (periplasm)
   O2 [periplasm] <-> O2 [cytosol]
   Genes: none (spontaneous)

6. Phosphate reversible transport via symport (periplasm)
   H+ [periplasm] + Phosphate [periplasm] -> H+ [cytosol] + Phosphate [cytosol]

7. Zinc (Zn+2) transport out via proton antiport (periplasm)
   H+ [periplasm] + Zinc [cytosol] -> H+ [cytosol] + Zinc [periplasm]
   Genes: CL_bin_27_GM001030

8. Cadmium (Cd+2) transport out via proton antiport (periplasm)
   Cadmium [cytosol] + H+ [periplasm] -> Cadmium [periplasm] + H+ [cytosol]
   Genes: CL_bin_27_GM001030

9. Cadmium (+2) transport in via permease (no H+)
   Cadmium [periplasm] -> Cadmium [cytosol]

10. Cobalt (Co+2) transport out via proton antiport (periplasm)
   Co2+ [cytosol] + H+ [periplasm] -> Co2+ [periplasm] + H+ [cytosol]
   Genes: CL_bin_27_GM001030

11. Cobalt transport in via permease (no H+)
   Co2+ [periplasm] -> Co2+ [cytosol]

12. Potassium transport in via proton symport (periplasm)
   H+ [periplasm] + Potassium [periplasm] -> H+ [cytosol] + Potassium [cytosol]
   Genes: CL_bin_27_GM000588 or CL_bin_27_GM000695 or (CL_bin_27_GM000360 and CL_bin_27_GM000695)

13. Potassium transport out via proton antiport (periplasm)
   H+ [periplasm] + Potassium [cytosol] -> H+ [cytosol] + Potassium [periplasm]
   Genes: CL_bin_27_GM000389

14. Manganese (Mn+2) transport out via proton antiport (periplasm)
   H+ [periplasm] + Manganese [cytosol] -> H+ [cytosol] + Manganese [periplasm]
   Genes: CL_bin_27_GM001030

15. Manganese transport in via permease (no H+)
   Manganese [periplasm] -> Manganese [cytosol]

Subsystem: Inorganic Ion Transport and Metabolism